Lactobacillus jensenii JV-V16 (Tjmoutinho/Lactobacillus): Lysine biosynthesis
Organism: Lactobacillus jensenii
3 reactions.
The model file names no subsystems; reactions are grouped by the subsystem or pathway that their identifiers have in BiGG, VMH, KEGG or MetaCyc, so a group may be only a fragment of its pathway.

1. rxn03012 (rxn03012_c), EC 3.5.99.-
   L-2-Amino-6-oxopimelate => H2O + H+ + tetrahydrodipicolinate  (cytosol)

2. UDP-N-acetylmuramoyl-L-alanyl-D-glutamate:(L)-meso-2,6-diaminoheptanedioate gamma-ligase (ADP-forming) (rxn02011_c), EC 6.3.2.13
   ATP + meso-2,6-Diaminopimelate + UDP-N-acetylmuramoyl-L-alanyl-D-glutamate => ADP + Phosphate + H+ + UDP-N-acetylmuramoyl-L-alanyl-D-gamma-glutamyl-meso-2-6-diaminopimelate  (cytosol)

3. UDP-N-acetylmuramoyl-L-alanyl-D-glutamyl-meso-2,6-diaminoheptanedioate:D-alanyl-D-alanine ligase(ADP-forming) (rxn03164_c), EC 6.3.2.10, 6.3.2.15
   ATP + Ala-Ala + UDP-N-acetylmuramoyl-L-alanyl-D-gamma-glutamyl-meso-2-6-diaminopimelate => ADP + Phosphate + H+ + UDP-N-acetylmuramoyl-L-alanyl-D-glutamyl-6-carboxy-L-lysyl-D-alanyl- D-alanine  (cytosol)